Pathway: Phenylalanine metabolism - Hymenobacter sp. APR13
KEGG pathway hym00360
Organism: Hymenobacter sp. APR13 (Prokaryotes > Bacteria > Bacteroidota > Hymenobacter)
The steps and any description are KEGG's general ones. This genome's genes are matched to them by orthology.
Class: Metabolism > Amino acid metabolism

Phenylacetate degradation, phenylaxetate => acetyl-CoA/succinyl-CoA (module M00878, partly present):
Step 1: Phenylacetic acid => Phenylacetyl-CoA. Reaction R02539. No gene is listed for this step.
Step 2: Phenylacetyl-CoA => 2-(1,2-Epoxy-1,2-dihydrophenyl)acetyl-CoA. Phenylacetyl-CoA + Oxygen + NADPH + H+ <=> 2-(1,2-Epoxy-1,2-dihydrophenyl)acetyl-CoA + H2O + NADP+ (R09838, EC 1.14.13.149). Catalysed by ring-1,2-phenylacetyl-CoA epoxidase subunit PaaA: paaA (N008_07880); ring-1,2-phenylacetyl-CoA epoxidase subunit PaaB: N008_07875; ring-1,2-phenylacetyl-CoA epoxidase subunit PaaC: N008_07870; ring-1,2-phenylacetyl-CoA epoxidase subunit PaaD: N008_07865; ring-1,2-phenylacetyl-CoA epoxidase subunit PaaE: N008_07885, N008_15285.
Step 3: 2-(1,2-Epoxy-1,2-dihydrophenyl)acetyl-CoA <=> 2-Oxepin-2(3H)-ylideneacetyl-CoA (R09837, EC 5.3.3.18). Catalysed by 2-(1,2-epoxy-1,2-dihydrophenyl)acetyl-CoA isomerase: N008_07860.
Step 4: 2-Oxepin-2(3H)-ylideneacetyl-CoA => 3-Oxo-5,6-dehydrosuberyl-CoA semialdehyde. 2-Oxepin-2(3H)-ylideneacetyl-CoA + H2O <=> 3-Oxo-5,6-dehydrosuberyl-CoA semialdehyde (R09836, EC 3.3.2.12). Catalysed by oxepin-CoA hydrolase / 3-oxo-5,6-dehydrosuberyl-CoA semialdehyde dehydrogenase: N008_07840.
Step 5: 3-Oxo-5,6-dehydrosuberyl-CoA semialdehyde => 3-Oxo-5,6-dehydrosuberyl-CoA. 3-Oxo-5,6-dehydrosuberyl-CoA semialdehyde + NADP+ + H2O <=> 3-Oxo-5,6-dehydrosuberyl-CoA + NADPH + H+ (R09820, EC 1.2.1.91). Catalysed by oxepin-CoA hydrolase / 3-oxo-5,6-dehydrosuberyl-CoA semialdehyde dehydrogenase: N008_07840.
Step 6: 3-Oxo-5,6-dehydrosuberyl-CoA => 5-Carboxy-2-pentenoyl-CoA. 3-Oxo-5,6-dehydrosuberyl-CoA + CoA <=> 5-Carboxy-2-pentenoyl-CoA + Acetyl-CoA (R09839, EC 2.3.1.223). Catalysed by 2-(1,2-epoxy-1,2-dihydrophenyl)acetyl-CoA isomerase: N008_07860.
Step 7: 5-Carboxy-2-pentenoyl-CoA => (3S)-3-Hydroxyadipyl-CoA. Reaction R06942. No gene is listed for this step.
Step 8: (3S)-3-Hydroxyadipyl-CoA => 3-Oxoadipyl-CoA. (3S)-3-Hydroxyadipyl-CoA + NAD+ <=> 3-Oxoadipyl-CoA + NADH + H+ (R06941, EC 1.1.1.157). Catalysed by 3-hydroxybutyryl-CoA dehydrogenase: N008_07855, N008_18570.
Step 9: 3-Oxoadipyl-CoA => Succinyl-CoA. Reaction R00829. No gene is listed for this step.

Further reactions:
* Phenylacetyl-CoA => Phenylacetic acid. Phenylacetyl-CoA + H2O <=> Phenylacetic acid + CoA (R09840, EC 3.1.2.-). Catalysed by acyl-CoA thioesterase: N008_07850.
* Phenylpyruvate <=> L-Phenylalanine. L-Phenylalanine + 2-Oxoglutarate <=> Phenylpyruvate + L-Glutamate (R00694, EC 2.6.1.1, 2.6.1.9). Catalysed by aspartate aminotransferase: N008_03005, N008_04960, N008_14965, N008_19200; histidinol-phosphate aminotransferase: N008_18095.
* Phenylpyruvate => 2-Hydroxyphenylacetate. Phenylpyruvate + Oxygen <=> 2-Hydroxyphenylacetate + CO2 (R01372, EC 1.13.11.27). Catalysed by 4-hydroxyphenylpyruvate dioxygenase: N008_15070.
* 2-Phenylacetamide => Phenylacetic acid. 2-Phenylacetamide + H2O <=> Phenylacetic acid + Ammonia (R02540, EC 3.5.1.4). Catalysed by amidase: N008_14740.
* L-Phenylalanine => 2-Phenylacetamide. L-Phenylalanine + Oxygen <=> 2-Phenylacetamide + CO2 (R00698, EC 1.11.1.21). Catalysed by catalase-peroxidase: N008_14775.
* Phenethylamine <=> Phenylacetaldehyde. Phenethylamine + Oxygen + H2O <=> Phenylacetaldehyde + Ammonia + Hydrogen peroxide (R02613, EC 1.4.3.4). Catalysed by monoamine oxidase: N008_15550, N008_20615.
* L-Phenylalanine => L-Tyrosine. Tetrahydrobiopterin + L-Phenylalanine + Oxygen <=> Dihydrobiopterin + L-Tyrosine + H2O (R01795, EC 1.14.16.1). Catalysed by phenylalanine-4-hydroxylase: N008_00565, N008_00570.
